AGORA2 Bifidobacterium longum subsp longum F8: Reactions with no subsystem
Organism: Bifidobacterium longum subsp longum F8
5 reactions and 8 genes.

- ADP [cytosol] + 4 H+ [extracellular space] + phosphate [cytosol] => ATP [cytosol] + H2O [cytosol] + 3 H+ [cytosol]. ATP synthase (four protons for one ATP) (EC 3.6.3.14), encoded by BIL_RS08050 and BIL_RS08055 and unknown genes and BIL_RS08035 and BIL_RS08045 and BIL_RS08040 and unknown genes. MetaNetX MNXR81785.
- 2 Fe2+ + H+ + NAD+ <=> 2 Fe3+ + NADH in the cytosol. Fe2 NAD oxidoreductase, encoded by BIL_RS09510. MetaNetX MNXR7459.
- 0.0030965 10-Formyltetrahydrofolate + 0.0030965 2-Demethylmenaquinone 8 + 0.0030965 5-Methyltetrahydrofolate + 0.0030965 acyl carrier protein + 0.025011 Peptidoglycan polymer (n subunits) + 0.0030965 Adenosylcobalamin + 0.42793 L-alanine + 0.0030965 S-Adenosyl-L-methionine + 0.2467 L-arginine + 0.20083 L-asparagine + 0.20083 L-aspartate + 40.1102 ATP + 0.0030965 calcium(2+) + 0.0030965 Chloride + 0.010648 cardiolipin (tetraoctadecanoyl, n-C18:0) + 0.010648 cardiolipin (14-methyl-hexadecanoyl, anteiso-C17) + 0.010648 cardiolipin (15-methyl-hexadecanoyl, iso-C17) + 0.0030965 CoA + 0.0030965 Co2+ + 0.084104 CTP + 0.0030965 Cu2+ + 0.076147 L-cysteine + 0.012783 dATP + 0.019255 dCTP + 0.019255 dGTP + DNA replication + 0.012783 dTTP + 0.0030965 FAD + 0.0030965 Fe2+ + 0.0030965 Fe3+ + 0.21909 L-glutamine + 0.21909 L-glutamate + 0.50987 Glycine + 0.001806 glycerol teichoic acid (n=45), linked, unsubstituted + 0.001806 glycerol teichoic acid (n=45), linked, D-ala substituted + 0.001806 glycerol teichoic acid (n=45), linked, glucose substituted + 0.0030965 Reduced glutathione + 0.13541 GTP + 35.5403 H2O + 0.079264 L-histidine + 0.2418 L-isoleucine + 0.0030965 potassium + 0.37539 L-leucine + 0.28544 L-lysine + 0.1278 L-methionine + 0.0030965 magnesium + 0.0030965 Mn2+ + 0.0030965 Menaquinone 8 + 0.0030965 NAD+ + 0.0030965 NADP+ + 0.010648 phosphatidylethanolamine (dioctadecanoyl, n-C18:0) + 0.010648 Phosphatidylethanolamine (14-methyl-hexadecanoyl, anteiso-C17) + 0.010648 Phosphatidylethanolamine (15-methyl-hexadecanoyl, iso-C17) + 0.010648 Phosphatidylglycerol (dioctadecanoyl, n-C18:0) + 0.010648 Phosphatidylglycerol (14-methyl-hexadecanoyl, anteiso-C17) + 0.010648 Phosphatidylglycerol (15-methyl-hexadecanoyl, iso-C17) + 0.15452 L-phenylalanine + 0.0030965 Protoheme + 0.18435 L-proline + Protein biosynthesis + 0.0030965 Putrescine + 0.0030965 Pyridoxal 5-phosphate + 0.0030965 Ubiquinone-8 + 0.0030965 Riboflavin + RNA transcription + 0.17946 L-serine + 0.0030965 Siroheme + 0.0030965 sulfate + 0.0030965 Spermidine + 0.001885 minor teichoic acid (acetylgalactosamine glucose phosphate, n=30) + 0.0030965 5,6,7,8-Tetrahydrofolate + 0.0030965 Thiamine diphosphate + 0.21107 L-threonine + 0.047202 L-tryptophan + 0.12068 L-tyrosine + 0.025011 Undecaprenyl diphosphate + 0.090832 UTP + 0.35223 L-valine + 0.0030965 Zinc => 0.025011 Peptidoglycan polymer (n-1 subunits) + 40 ADP + 0.0030965 apoprotein + Produced biomass + 0.0030965 Cobinamide + 0.0030965 5,6-Dimethylbenzimidazole + 40 H+ + 39.9969 phosphate + 0.48459 Diphosphate in the cytosol. bio1, no gene assigned.
- H+ + NADH + Riboflavin => NAD+ + Reduced riboflavin in the cytosol. flavin reductase (NAD) (EC 1.5.1.36, 1.5.1.41), encoded by BIL_RS06020. MetaNetX MNXR82867.
- Reduced ferredoxin + NADP+ <=> Oxidized ferredoxin + H+ + NADPH in the cytosol. ferredoxin oxidoreductase (EC 1.18.1.2), encoded by BIL_RS09155. MetaNetX MNXR2293.

Genes: BIL_RS08050, BIL_RS08055, BIL_RS08035, BIL_RS08045, BIL_RS08040, BIL_RS09510, BIL_RS06020, BIL_RS09155